Path2Models BMID000000140743: Linoleic acid metabolism
Organism: Cellulomonas flavigena (strain ATCC 482 / DSM 20109 / NCIB 8073 / NRS 134)
1 reaction and 2 genes.
The model assigns no subsystems; reactions are grouped by the KEGG pathway of their KEGG reaction, so a group may be only a fragment of its pathway. Arrows are two-way because the pipeline did not curate directions.

reaction | equation | compartment | EC | gene rule | PMID
Linoleoyl-CoA,hydrogen-donor:oxygen oxidoreductase | 2 H2O + gamma-linolenate + an oxidized electron acceptor <-> AH2 + linoleate + dioxygen | intracellular | 1.14.19.-, 1.14.19.3 | MetaCyc_GHDJ_1909_MONOMER or MetaCyc_GHDJ_2159_MONOMER | -